# Homologous recombination - Rhodococcus opacus B4
KEGG pathway rop03440
Organism: Rhodococcus opacus B4 (Prokaryotes > Bacteria > Actinomycetota > Rhodococcus)
Projected from a reference pathway through KEGG orthologs, so not all of it need apply to this organism.
Class: Genetic Information Processing > Replication and repair

Homologous recombination (HR) is essential for the accurate repair of DNA double-strand breaks (DSBs), potentially lethal lesions. HR takes place in the late S-G2 phase of the cell cycle and involves the generation of a single-stranded region of DNA, followed by strand invasion, formation of a Holliday junction, DNA synthesis using the intact strand as a template, branch migration and resolution. It is investigated that RecA/Rad51 family proteins play a central role. The breast cancer susceptibility protein Brca2 and the RecQ helicase BLM (Bloom syndrome mutated) are tumor suppressors that maintain genome integrity, at least in part, through HR.

Genes:
ssb (ROP_11100): single-stranded DNA-binding protein [K03111]
ssb (ROP_32240): single-stranded DNA-binding protein [K03111]
recF (ROP_34860): DNA replication and repair protein RecF [K03629]
recO (ROP_09460): DNA repair protein RecO [K03584]
recR (ROP_41380): recombination protein RecR [K06187]
recA (ROP_67510): RecA protein [K03553]
polA (ROP_07190): DNA polymerase I [K02335; EC 2.7.7.7]
ruvA (ROP_68720): Holliday junction DNA helicase RuvA [K03550]
ruvB (ROP_68730): Holliday junction DNA helicase RuvB [K03551; EC 5.6.2.4]
ruvC (ROP_68710): Holliday junction endonuclease RuvC [K01159; EC 3.1.21.10]
recG (ROP_65670): ATP-dependent DNA helicase RecG [K03655; EC 5.6.2.4]
recB (ROP_15190): exodeoxyribonuclease V beta chain [K03582; EC 3.1.11.5]
recC (ROP_15200): exodeoxyribonuclease V gamma chain [K03583; EC 3.1.11.5]
recD (ROP_15180): exodeoxyribonuclease V alpha chain [K03581; EC 3.1.11.5]
dnaE (ROP_07970): DNA polymerase III alpha subunit [K02337; EC 2.7.7.7]
dnaN (ROP_34840): DNA polymerase III beta subunit [K02338; EC 2.7.7.7]
dnaX (ROP_41260): DNA polymerase III gamma/tau subunit [K02343; EC 2.7.7.7]
holA (ROP_10060): putative DNA polymerase III delta subunit [K02340; EC 2.7.7.7]
holB (ROP_42640): DNA polymerase III delta' subunit [K02341; EC 2.7.7.7]
dnaQ (ROP_08540): putative DNA polymerase III epsilon subunit [K02342; EC 2.7.7.7]
ROP_51650: putative exonuclease [K02342; EC 2.7.7.7]
ROP_pROB01-05280: putative exonuclease [K02342; EC 2.7.7.7]
ROP_pROB01-00770: hypothetical protein [K02342; EC 2.7.7.7]
priA (ROP_69400): primosomal protein n' [K04066; EC 5.6.2.4]
